iTO977 (Fxe/biomodels): Reactions with no subsystem (part 2 of 4)
Organism: Saccharomyces cerevisiae S288C
999 reactions and 806 genes.

- 5-amino-1-(5-phospho-D-ribosyl)imidazole -> 4-amino-5-hydroxymethyl-2-methylpyrimidine in the C_2. ThiC protein, no gene assigned. Closed in the default model.
- 4-amino-5-hydroxymethyl-2-methylpyrimidine + ATP -> 4-amino-2-methyl-5-phosphomethylpyrimidine + ADP in the C_2. Phosphomethylpyrimidine kinase THI20, encoded by (THI20 or THI21) or THI22.
- 4-amino-2-methyl-5-phosphomethylpyrimidine + ATP -> 4-amino-2-methyl-5-diphosphomethylpyrimidine + ADP in the C_2. Phosphomethylpyrimidine kinase THI20, encoded by THI20.
- 1-(5-phospho-D-ribosyl)-5-amino-4-imidazolecarboxylate <-> 5-amino-1-(5-phospho-D-ribosyl)imidazole + CO2 in the C_2. Phosphoribosylaminoimidazole carboxylase, encoded by ADE2.
- L-glutamate + phenylpyruvate <-> 2-oxoglutarate + L-phenylalanine in the C_2. Aromatic amino acid aminotransferase 2, encoded by ARO9.
- L-glutamate + pyruvate <-> 2-oxoglutarate + L-alanine in the C_2. Probable alanine aminotransferase, encoded by ALT2.
- 2-oxo-3-hydroxy-4-phosphobutanoate + L-glutamate <-> 2-oxoglutarate + O-phospho-4-hydroxy-L-threonine in the C_2. Phosphoserine aminotransferase, encoded by SER1.
- 2-oxoglutarate + acetyl-CoA -> CoA + homocitrate in the C_2. Homocitrate synthase, cytosolic isozyme, encoded by LYS21 or LYS20.
- 3-(4-hydroxyphenyl)pyruvate + L-glutamate <-> 2-oxoglutarate + L-tyrosine in the C_2. Aspartate aminotransferase, mitochondrial, encoded by AAT1 or AAT2.
- L-saccharopine + NAD(+) <-> 2-oxoglutarate + L-lysine + NADH in the C_2. Saccharopine dehydrogenase [NAD+, L-lysine-forming], encoded by LYS1.
- 2-oxoglutarate + gamma-aminobutyrate -> L-glutamate + succinate semialdehyde in the C_2. 4-aminobutyrate aminotransferase, encoded by UGA1.
- 3-(4-hydroxyphenyl)pyruvate + L-glutamate -> 2-oxoglutarate + L-tyrosine in the C_2. Aromatic amino acid aminotransferase 1, encoded by ARO8 or ARO9.
- (R)-3-methyl-2-oxobutanoate + L-glutamate <-> 2-oxoglutarate + L-valine in the C_2. Branched-chain-amino-acid aminotransferase, cytosolic, encoded by BAT2.
- 4-methyl-2-oxopentanoate + L-glutamate <-> 2-oxoglutarate + L-leucine in the C_2. Branched-chain-amino-acid aminotransferase, cytosolic, encoded by BAT2.
- 3-methyl-2-oxopentanoate + L-glutamate <-> 2-oxoglutarate + L-isoleucine in the C_2. Branched-chain-amino-acid aminotransferase, cytosolic, encoded by BAT2.
- 2-oxoglutarate + O2 + Taurine -> Aminoacetaldehyde + CO2 + succinate + sulfite in the C_2. Taurine dioxygenase, encoded by JLP1.
- O-succinyl-L-homoserine <-> 2-oxobutanoate + NH3 + succinate in the C_2. O-succinylhomoserine (thiol)-lyase, encoded by YML082W.
- 3 NADPH + sulfite <-> H2S + 3 NADP(+) in the C_2. Sulfite reductase [NADPH] subunit beta, encoded by MET10 or MET5.
- H2S + O-acetyl-L-homoserine -> acetate + homocysteine in the C_2. O-acetylserine sulfhydrylase, encoded by MET17.
- 5-methyltetrahydropteroyltri-L-glutamate + homocysteine -> L-methionine + tetrahydropteroyltri-L-glutamate in the C_2. 5-methyltetrahydropteroyltriglutamate--homocysteine methyltransferase, encoded by MET6.
- ATP + L-methionine + tRNA(Met) -> AMP + L-methionyl-tRNA(Met) + diphosphate in the C_2. Methionyl-tRNA synthetase, cytoplasmic, encoded by MES1.
- ATP + L-methionine -> S-adenosyl-L-methionine + diphosphate + phosphate in the C_2. S-adenosylmethionine synthetase 1, encoded by SAM2 or SAM1.
- 2-(3-amino-3-carboxypropyl)-L-histidine + S-adenosyl-L-methionine -> 2-[3-carboxy-3-(methylammonio)propyl]-L-histidine + S-adenosyl-L-homocysteine in the C_2. Diphthine synthase, encoded by DPH5.
- S-adenosyl-L-methionine + uroporphyrinogen III -> S-adenosyl-L-homocysteine + sirohydrochlorin in the C_2. Uroporphyrinogen-III C-methyltransferase, encoded by MET1.
- Fe2+ + sirohydrochlorin -> Siroheme in the C_2. sirohydrochlorin ferrochetalase, encoded by MET8.
- S-adenosyl-L-methionine + homocysteine -> L-methionine + S-adenosyl-L-homocysteine in the C_2. Homocysteine S-methyltransferase 1, encoded by MHT1 or SAM4.
- 3-Carboxy-2-hydroxy-4-methylpentanoate + S-adenosyl-L-methionine -> 3-isopropylmalate-methyl-ester + S-adenosyl-L-homocysteine in the C_2. 3-Isopropylmalate 3-methyltransferase, encoded by TMT1.
- S-adenosyl-L-methionine + nicotinamide -> 1-Methylnicotinamide + S-adenosyl-L-homocysteine in the C_2. Nicotinamide N-methyltransferase, encoded by NNT1.
- S-adenosyl-L-methionine <-> CO2 + S-adenosylmethioninamine in the C_2. S-adenosylmethionine decarboxylase proenzyme, encoded by SPE2.
- S-adenosylmethioninamine + spermidine -> 5'-S-methyl-5'-thioadenosine + spermine in the C_2. Spermine synthase, encoded by SPE4.
- O2 + spermine -> 3-aminopropanal + hydrogen peroxide + spermidine in the C_2. poylamine oxidase, encoded by FMS1.
- acetyl-CoA + spermidine -> N1-acetylspermidine + CoA in the C_2. Diamine transaminase, no gene assigned.
- N1-acetylspermidine + O2 -> 3-aminopropanal + N-acetylputrescine + hydrogen peroxide in the C_2. polyamine oxidase, encoded by FMS1.
- N-acetylputrescine + oxygen -> 3-aminopropanal + 4-aminobutanal + hydrogen peroxide in the C_2. Polyamine oxidase, no gene assigned. Closed in the default model.
- N1-acetylspermidine + oxygen -> 3-aminopropanal + N-acetylputrescine + hydrogen peroxide in the C_2. Polyamine oxidase, no gene assigned.
- acetyl-CoA + spermine -> N1-acetylspermine + CoA in the C_2. Diamine transaminase, no gene assigned.
- N1-acetylspermine + oxygen -> 3-aminopropanal + N1-acetylspermidine + hydrogen peroxide in the C_2. Polyamine oxidase, no gene assigned.
- N1-acetylspermine + O2 -> 3-aminopropanal + N1-acetylspermidine + hydrogen peroxide in the C_2. poylamine oxidase, encoded by FMS1.
- S-adenosyl-L-methionine + putrescine -> 5'-S-methyl-5'-thioadenosine + spermidine in the C_2. Spermidine synthase, encoded by SPE3. Closed in the default model.
- 2-nonaprenyl-6-hydroxyphenol + S-adenosyl-L-methionine -> 2-nonaprenyl-6-methoxyphenol + S-adenosyl-L-homocysteine in the C_2. Dimethyladenosine transferase, encoded by DIM1.
- 8-amino-7-oxononanoate + S-adenosyl-L-methionine <-> 7,8-diaminononanoate + S-adenosyl-4-methylthio-2-oxobutanoate in the C_2. Adenosylmethionine-8-amino-7-oxononanoate aminotransferase, encoded by BIO3.
- 7,8-diaminononanoate + ATP + CO2 <-> ADP + dethiobiotin + phosphate in the C_2. Dethiobiotin synthetase, encoded by BIO4.
- ATP + H2S + 2 NAD(+) + dethiobiotin <-> AMP + 2 NADH + biotin + diphosphate in the C_2. Biotin synthase, encoded by BIO2.
- L-serine + homocysteine -> L-cystathionine in the C_2. Cystathionine beta-synthase, encoded by CYS4.
- L-cystathionine -> NH3 + homocysteine + pyruvate in the C_2. Putative cystathionine beta-lyase, encoded by IRC7.
- 5-methyltetrahydrofolate + homocysteine -> L-methionine + tetrahydrofolate in the C_2. Methionine synthase, no gene assigned.
- NAD(+) + glycine + tetrahydrofolate -> 5,10-methylenetetrahydrofolate + CO2 + NADH + NH3 in the C_2. Aminomethyltransferase, mitochondrial, encoded by GCV1.
- (R)-3-methyl-2-oxobutanoate + 5,10-methylenetetrahydrofolate -> 2-dehydropantoate + tetrahydrofolate in the C_2. 3-methyl-2-oxobutanoate hydroxymethyltransferase, encoded by ECM31.
- 2-dehydropantoate + NADPH -> (R)-pantoate + NADP(+) in the C_2. 2-dehydropantoate 2-reductase, encoded by PAN5.
- (R)-pantoate + ATP + beta-alanine -> (R)-pantothenate + AMP + diphosphate in the C_2. Pantoate--beta-alanine ligase, encoded by PAN6.
- (R)-pantothenate + ATP -> (R)-4'-phosphopantothenate + ADP in the C_2. Pantothenate kinase, encoded by CAB1.
- 2-methylpropanal + NADP(+) -> NADPH + isobutyl alcohol in the C_2. aldehyde dehydrogenase (isobutyl alcohol, NADP), encoded by ADH6 or ADH7.
- acetyl-CoA + isobutyl alcohol -> CoA + isobutyl acetate in the C_2. Alcohol Acetyltransferase (isobutyl alcohol), encoded by ATF2 or ATF1.
- (R)-mevalonate + 2 NADP(+) + CoA <-> (S)-3-hydroxy-3-methylglutaryl-CoA + 2 NADPH in the C_2. 3-hydroxy-3-methylglutaryl-coenzyme A reductase 1, encoded by HMG2 or HMG1.
- 3-oxohexanoyl-[acp] + NADPH <-> (R)-3-hydroxyhexanoyl-[acp] + NADP(+) in the C_2. 3-oxoacyl-[acyl-carrier-protein] reductase, encoded by FAS2.
- (R)-3-hydroxyhexanoyl-[acp] -> trans-hex-2-enoyl-[acp] in the C_2. 3-hydroxyacyl-[acyl-carrier-protein] dehydrase, encoded by FAS1.
- NADPH + trans-hex-2-enoyl-[acp] <-> NADP(+) + hexanoyl-[acp] in the C_2. Enoyl-[acyl-carrier-protein] reductase [NADH], encoded by FAS1.
- NADPH + trans-but-2-enoyl-[acp] <-> NADP(+) + butyryl-[acp] in the C_2. Enoyl-[acyl-carrier-protein] reductase [NADH], encoded by FAS1.
- NADP(+) + prephenate -> 3-(4-hydroxyphenyl)pyruvate + CO2 + NADPH in the C_2. Prephenate dehydrogenase [NADP+], encoded by TYR1.
- 3-(4-hydroxyphenyl)pyruvate + oxygen -> CO2 + homogentisate in the C_2. 4-hydroxyphenylpyruvate dioxygenase, no gene assigned.
- homogentisate + oxygen -> 4-maleylacetoacetate in the C_2. Homogentisate 1,2-dioxygenase, no gene assigned.
- 4-maleylacetoacetate -> 4-fumarylacetoacetate in the C_2. Maleyl-acetoacetate isomerase, no gene assigned.
- 4-fumarylacetoacetate -> acetoacetate + fumarate in the C_2. Fumarylacetoacetase, no gene assigned.
- N-(L-arginino)succinate <-> L-arginine + fumarate in the C_2. Argininosuccinate lyase, encoded by ARG4.
- L-arginine -> L-ornithine + urea in the C_2. Arginase, encoded by CAR1.
- L-ornithine -> CO2 + putrescine in the C_2. Ornithine decarboxylase, encoded by SPE1.
- L-ornithine + carbamoyl phosphate -> L-citrulline + phosphate in the C_2. Ornithine carbamoyltransferase, encoded by ARG3.
- ATP + L-aspartate + L-citrulline <-> AMP + N-(L-arginino)succinate + diphosphate in the C_2. Argininosuccinate synthase, encoded by ARG1.
- ATP + CO2 + urea <-> ADP + phosphate + urea-1-carboxylate in the C_2. Urea carboxylase, encoded by DUR12.
- urea-1-carboxylate -> 2 CO2 + 2 NH3 in the C_2. Allophanate hydrolase, encoded by DUR12.
- allantoate <-> (-)-ureidoglycolate + urea in the C_2. Allantoicase, encoded by DAL2.
- (-)-ureidoglycolate <-> CO2 + 2 NH3 + glyoxylate in the C_2. Ureidoglycolate hydrolase, encoded by DAL3.
- ATP + L-arginine + tRNA(Arg) -> AMP + L-arginyl-tRNA(Arg) + diphosphate in the C_2. Arginyl-tRNA synthetase, mitochondrial, encoded by YDR341C or MSR1.
- NADPH + trans-hexadec-2-enoyl-[acp] <-> NADP(+) + hexadecanoyl-[acp] in the C_2. Enoyl-[acyl-carrier-protein] reductase [NADH], encoded by FAS1.
- NADPH + trans-dodec-2-enoyl-[acp] <-> NADP(+) + dodecanoyl-[acp] in the C_2. Enoyl-[acyl-carrier-protein] reductase [NADH], encoded by FAS1.
- NADPH + trans-oct-2-enoyl-[acp] <-> NADP(+) + octanoyl-[acp] in the C_2. Enoyl-[acyl-carrier-protein] reductase [NADH], encoded by FAS1.
- NADPH + trans-octadec-2-enoyl-[acp] <-> NADP(+) + stearoyl-[acp] in the C_2. Enoyl-[acyl-carrier-protein] reductase [NADH], encoded by FAS1.
- FMN + NADP(+) -> NADPH + Reduced FMN in the C_2. FMN reductase, encoded by LOT6.
- 3-oxododecanoyl-[acp] + NADPH <-> (R)-3-hydroxydodecanoyl-[acp] + NADP(+) in the C_2. 3-oxoacyl-[acyl-carrier-protein] reductase, encoded by FAS2.
- (R)-3-hydroxydodecanoyl-[acp] -> trans-dodec-2-enoyl-[acp] in the C_2. 3-hydroxyacyl-[acyl-carrier-protein] dehydrase, encoded by FAS1.
- 3-oxohexadecanoyl-[acp] + NADPH <-> (R)-3-hydroxypalmitoyl-[acp] + NADP(+) in the C_2. 3-oxoacyl-[acyl-carrier-protein] reductase, encoded by FAS2.
- NADPH + acetoacetyl-[acp] <-> (R)-3-hydroxybutanoyl-[acp] + NADP(+) in the C_2. 3-oxoacyl-[acyl-carrier-protein] reductase, encoded by FAS2.
- (R)-3-hydroxybutanoyl-[acp] -> trans-but-2-enoyl-[acp] in the C_2. 3-hydroxyacyl-[acyl-carrier-protein] dehydrase, encoded by FAS1.
- 3-oxooctanoyl-[acp] + NADPH <-> (R)-3-hydroxyoctanoyl-[acp] + NADP(+) in the C_2. 3-oxoacyl-[acyl-carrier-protein] reductase, encoded by FAS2.
- (R)-3-hydroxyoctanoyl-[acp] -> trans-oct-2-enoyl-[acp] in the C_2. 3-hydroxyacyl-[acyl-carrier-protein] dehydrase, encoded by FAS1.
- FMN + NADP(+) -> NADPH + Reduced FMN in the C_2. farnesyltranstransferase, encoded by BTS1.
- D-arabinose + NADP(+) -> D-arabinono-1,4-lactone + NADPH in the C_2. D-arabinose dehydrogenase [NAD(P)+] heavy chain, encoded by ARA1.
- NADP(+) -> NADPH in the C_2. Model-specific reaction, used to affect NADPH levels by converting NADP+ to NADPH, no gene assigned. Closed in the default model.
- L-serine + NADP(+) -> 2-Aminomalonate semialdehyde + NADPH in the C_2. L-serine dehydrogenase, encoded by ORA1.
- L-Allo-threonine + NADP(+) -> L-2-Amino-3-oxobutanoate + NADPH in the C_2. L-allo-threonine dehydrogenase, encoded by ORA1.
- NADP(+) + succinate semialdehyde -> NADPH + succinate in the C_2. Succinate-semialdehyde dehydrogenase [NADP+], encoded by UGA2.
- NADP(+) + acetaldehyde -> NADPH + acetate in the C_2. Magnesium-activated aldehyde dehydrogenase, cytosolic, encoded by ALD6.
- NADPH + trans-tetradec-2-enoyl-[acp] <-> NADP(+) + tetradecanoyl-[acp] in the C_2. Enoyl-[acyl-carrier-protein] reductase [NADH], encoded by FAS1.
- NADPH + trans-dec-2-enoyl-[acp] <-> NADP(+) + decanoyl-[acp] in the C_2. Enoyl-[acyl-carrier-protein] reductase [NADH], encoded by FAS1.
- 3-oxodecanoyl-[acp] + NADPH <-> (R)-3-hydroxydecanoyl-[acp] + NADP(+) in the C_2. 3-oxoacyl-[acyl-carrier-protein] reductase, encoded by FAS2.
- (R)-3-hydroxydecanoyl-[acp] -> trans-dec-2-enoyl-[acp] in the C_2. 3-hydroxyacyl-[acyl-carrier-protein] dehydrase, encoded by FAS1.
- L-2-aminoadipate 6-semialdehyde + L-glutamate + NADPH <-> L-saccharopine + NADP(+) in the C_2. Saccharopine dehydrogenase [NADP+, L-glutamate-forming], encoded by LYS9.
- 3-oxotetradecanoyl-[acp] + NADPH <-> (R)-3-hydroxytetradecanoyl-[acp] + NADP(+) in the C_2. 3-oxoacyl-[acyl-carrier-protein] reductase, encoded by FAS2.
- (R)-3-hydroxytetradecanoyl-[acp] -> trans-tetradec-2-enoyl-[acp] in the C_2. 3-hydroxyacyl-[acyl-carrier-protein] dehydrase, encoded by FAS1.
- 3-oxostearoyl-[acp] + NADPH <-> 3-hydroxyoctadecanoyl-[acp] + NADP(+) in the C_2. 3-oxoacyl-[acyl-carrier-protein] reductase, encoded by FAS2.
- 3-hydroxyoctadecanoyl-[acp] -> trans-octadec-2-enoyl-[acp] in the C_2. 3-hydroxyacyl-[acyl-carrier-protein] dehydrase, encoded by FAS1.
- 5,10-methylenetetrahydrofolate + NADP(+) <-> 5,10-methenyltetrahydrofolate + NADPH in the C_2. Methylenetetrahydrofolate dehydrogenase, encoded by ADE3.
- 5,10-methenyltetrahydrofolate <-> 10-formyltetrahydrofolate in the C_2. Methenyltetrahydrofolate cyclohydrolase, encoded by ADE3.
- 10-formyltetrahydrofolate + L-tyrosine -> 5,6,7,8-Tetrahydrofolate + N-Formyl-L-tyrosine in the C_2. L-tyrosine N-formyltransferase, encoded by DIT1.
- 2 N-Formyl-L-tyrosine + NADPH -> N,N-bisformyl-dityrosine + NADP(+) in the C_2. N-formyltyrosine oxidase, encoded by DIT2 and NCP1.
- 10-formyltetrahydrofolate + N(1)-(5-phospho-D-ribosyl)glycinamide -> N(2)-formyl-N(1)-(5-phospho-D-ribosyl)glycinamide + tetrahydrofolate in the C_2. Phosphoribosylglycinamide formyltransferase, encoded by ADE8.
- L-serine + tetrahydrofolate <-> 5,10-methylenetetrahydrofolate + glycine in the C_2. Serine hydroxymethyltransferase, cytosolic, encoded by SHM2.
- 5,10-methylenetetrahydrofolate + NAD(+) -> 5,10-methenyltetrahydrofolate + NADH in the C_2. Methylenetetrahydrofolate dehydrogenase [NAD+], encoded by MTD1.
- 5,10-methylenetetrahydrofolate + dUMP -> dTMP + dihydrofolate in the C_2. Thymidylate synthase, encoded by CDC21.
- ATP + dTMP <-> ADP + dTDP in the C_2. Thymidylate kinase, encoded by CDC8.
- ATP + dTDP <-> ADP + dTTP in the C_2. Nucleoside diphosphate kinase, encoded by YNK1.
- dTMP -> phosphate + thymidine in the C_2. 5'-nucleotidase, no gene assigned.
- ATP + thymidine -> ADP + dTMP in the C_2. Thymidine (deoxyuridine) kinase, no gene assigned.
- NADPH + dihydrofolate -> NADP(+) + tetrahydrofolate in the C_2. Dihydrofolate reductase, encoded by DFR1.
- ATP + L-glutamate + tetrahydrofolate <-> ADP + phosphate + tetrahydrofolyl-(Glu)n in the C_2. Folylpolyglutamate synthase, encoded by (RMA1 or FOL3) or MET7.
- ATP + formate + tetrahydrofolate -> 10-formyltetrahydrofolate + ADP + phosphate in the C_2. Formyltetrahydrofolate synthetase, encoded by ADE3.
- 10-formyltetrahydrofolate + ATP -> 5-methyltetrahydrofolate + ADP + phosphate in the C_2. 5-formyltetrahydrofolate cyclo-ligase, no gene assigned.
- 5-phospho-D-ribosylamine + ATP + glycine <-> ADP + N(1)-(5-phospho-D-ribosyl)glycinamide + phosphate in the C_2. Phosphoribosylamine--glycine ligase, encoded by ADE57.
- ATP + glycine + tRNA(Gly) -> AMP + diphosphate + glycyl-tRNA(Gly) in the C_2. Glycyl-tRNA synthetase 1, encoded by GRS1 or GRS2.
- decanoyl-[acp] + malonyl-[acp] -> 3-oxododecanoyl-[acp] + CO2 + acyl-carrier protein in the C_2. 3-oxoacyl-[acyl-carrier-protein] synthase, encoded by FAS2.
- CoA + stearoyl-[acp] <-> acyl-carrier protein + octadecanoyl-CoA in the C_2. [Acyl-carrier-protein] acetyltransferase, encoded by FAS1.
- CoA + dodecanoyl-[acp] <-> acyl-carrier protein + lauroyl-CoA in the C_2. [Acyl-carrier-protein] acetyltransferase, encoded by FAS1.
- CoA + hexadecanoyl-[acp] <-> acyl-carrier protein + palmitoyl-CoA in the C_2. [Acyl-carrier-protein] acetyltransferase, encoded by FAS1.
- acetyl-CoA + acyl-carrier protein <-> acetyl-[acp] + CoA in the C_2. [Acyl-carrier-protein] acetyltransferase, encoded by FAS1.
- acetyl-[acp] + malonyl-[acp] -> CO2 + acetoacetyl-[acp] + acyl-carrier protein in the C_2. 3-oxoacyl-[acyl-carrier-protein] synthase, encoded by FAS2.
- acyl-carrier protein + malonyl-CoA <-> CoA + malonyl-[acp] in the C_2. [Acyl-carrier-protein] malonyltransferase, encoded by FAS1.
- butyryl-[acp] + malonyl-[acp] -> 3-oxohexanoyl-[acp] + CO2 + acyl-carrier protein in the C_2. 3-oxoacyl-[acyl-carrier-protein] synthase, encoded by FAS2.
- CoA + decanoyl-[acp] <-> acyl-carrier protein + decanoyl-CoA in the C_2. [Acyl-carrier-protein] acetyltransferase, encoded by FAS1.
- CoA + tetradecanoyl-[acp] <-> acyl-carrier protein + myristoyl-CoA in the C_2. [Acyl-carrier-protein] acetyltransferase, encoded by FAS1.
- myristoyl-CoA + oxygen -> hydrogen peroxide + trans-2-C14-CoA in the C_2. Acyl-coenzyme A oxidase, encoded by POX1.
- NADPH + trans-2-C14-CoA -> NADP(+) + myristoyl-CoA in the C_2. Enoyl reductase TSC13, encoded by TSC13.
- glycylpeptide + myristoyl-CoA -> N-tetradecanoylglycylpeptide + CoA in the C_2. Glycylpeptide N-tetradecanoyltransferase, encoded by NMT1.
- myristoyl-CoA + oxygen -> tetradecanoyl-9-ene-CoA in the C_2. Acyl-CoA desaturase 1, encoded by OLE1.
- oxygen + tetradecanoyl-9-ene-CoA -> hydrogen peroxide + trans-2-C141-CoA in the C_2. Acyl-coenzyme A oxidase, encoded by POX1.
- 0.031552 decanoyl-CoA + 0.47654 hexadecanoyl-9-ene-CoA + 0.02997 lauroyl-CoA + 0.053571 myristoyl-CoA + 0.12368 octadecanoyl-9-ene-CoA + 0.077912 octadecanoyl-CoA + 0.18873 palmitoyl-CoA + 0.018042 tetradecanoyl-9-ene-CoA -> acyl acids + CoA in the C_2. Model-specific reaction, pools acyl-CoAs, no gene assigned.
- 0.00829 decanoyl-CoA + 0.60495 hexadecanoyl-9-ene-CoA + 0.008277 lauroyl-CoA + 0.019114 myristoyl-CoA + 0.1619 octadecanoyl-9-ene-CoA + 0.037531 octadecanoyl-CoA + 0.15423 palmitoyl-CoA + 0.005707 tetradecanoyl-9-ene-CoA -> acyl CoAs in the C_2. Model-specific reaction, pools acyl-CoAs, no gene assigned.
- acyl CoAs + ergosterol -> CoA + ergosterol ester in the C_2. Sterol O-acyltransferase 2, encoded by ARE2.
- ergosterol ester -> acyl acids + ergosterol in the C_2. Sterol esterase 2, encoded by YEH2.
- acyl CoAs + ergosterol -> CoA + ergosterol-ester in the C_2. Sterol O-acyltransferase 1, encoded by ARE1.
- ergosterol-ester -> acyl acids + ergosterol in the C_2. Sterol esterase 1, encoded by TGL1 or YEH1.
- acyl CoAs + acylglycerone phosphates -> CoA + glycerone phosphate in the C_2. Dihydroxyacetone phosphate acyltransferase 1, encoded by SCT1.
- NADH + glycerone phosphate -> NAD(+) + sn-glycerol 3-phosphate in the C_2. Glycerol-3-phosphate dehydrogenase [NAD+] 1, encoded by GPD1 or GPD2.
- NAD(+) + formaldehyde + glutathione <-> NADH + S-formylglutathione in the C_2. S-(hydroxymethyl)glutathione dehydrogenase, encoded by SFA1.
- S-formylglutathione <-> formate + glutathione in the C_2. S-formylglutathione hydrolase, encoded by YJL068C.
- L-formylkynurenine <-> L-kynurenine + formate in the C_2. N-Formyl-L-kynurenine amidohydrolase, encoded by BNA3.
- L-kynurenine -> L-alanine + anthranilate in the C_2. Kynureninase, encoded by BNA5.
- L-alanine + pimeloyl-CoA <-> 8-amino-7-oxononanoate + CO2 + CoA in the C_2. 8-amino-7-oxononanoate synthase, no gene assigned.
- ATP + L-alanine + tRNA(Ala) -> AMP + L-alanyl-tRNA(Ala) + diphosphate in the C_2. Alanyl-tRNA synthetase, cytoplasmic, encoded by ALA1.
- 5-phospho-alpha-D-ribose 1-diphosphate + anthranilate -> N-(5-phospho-D-ribosyl)anthranilate + diphosphate in the C_2. Anthranilate phosphoribosyltransferase, encoded by TRP4.
- N-(5-phospho-D-ribosyl)anthranilate -> 1-(2-carboxyphenylamino)-1-deoxy-D-ribulose 5-phosphate in the C_2. N-(5'-phosphoribosyl)anthranilate isomerase, encoded by TRP1.
- 1-(2-carboxyphenylamino)-1-deoxy-D-ribulose 5-phosphate -> 1-(indol-3-yl)glycerol 3-phosphate + CO2 in the C_2. Indole-3-glycerol phosphate synthase, encoded by TRP3.
- 1-(indol-3-yl)glycerol 3-phosphate + L-serine -> D-glyceraldehyde 3-phosphate + L-tryptophan in the C_2. Tryptophan synthase, encoded by TRP5.
- L-tryptophan + oxygen -> L-formylkynurenine in the C_2. Indoleamine 2,3-dioxygenase family protein, encoded by BNA2.
- L-formylkynurenine -> L-kynurenine + formate in the C_2. Kynurenine formamidase, no gene assigned.
- NAD(+) + formate -> CO2 + NADH in the C_2. Formate dehydrogenase 1, encoded by (FDH1 or FDH2) or YPL276W.
- glutathione + methylglyoxal <-> (R)-S-lactoylglutathione in the C_2. Lactoylglutathione lyase, encoded by GLO1.
- (R)-S-lactoylglutathione -> (R)-lactate + glutathione in the C_2. Hydroxyacylglutathione hydrolase, cytoplasmic isozyme, encoded by GLO2.
- 2 glutathione + hydrogen peroxide <-> oxidized glutathione in the C_2. Glutathione peroxidase 1, encoded by (GPX2 or HYR1) or GPX1.
- NADPH + oxidized glutathione -> NADP(+) + 2 Reduced glutathione in the C_2. glutathione oxidoreductase, encoded by ((GRX1 or GRX3) or GRX4) or GRX5.
- 2 Reduced glutathione + hydrogen peroxide -> oxidized glutathione in the C_2. glutathione peridoxase, encoded by GRX2.
- NADPH + oxidized glutathione -> NADP(+) + 2 glutathione in the C_2. Glutathione reductase, encoded by GLR1.
- NAD(+) + ethanol <-> NADH + acetaldehyde in the C_2. Alcohol dehydrogenase 1, encoded by (((ADH5 or SFA1) or ADH4) or ADH2) or ADH1.
- NAD(+) + acetaldehyde -> NADH + acetate in the C_2. Aldehyde dehydrogenase [NAD(P)+] 1, encoded by ALD3 or ALD2.
- FMN + NAD(+) -> NADH + Reduced FMN in the C_2. FMN reductase, encoded by LOT6.
- NAD(+) + Xylitol -> D-xylulose + NADH in the C_2. xylitol dehydrogenase (D-xyulose-forming), encoded by XYL2.
- ATP + D-xylulose -> ADP + D-xylulose 5-phosphate in the C_2. Xylulose kinase, encoded by XKS1.
- D-ribulose 5-phosphate <-> D-xylulose 5-phosphate in the C_2. Ribulose-phosphate 3-epimerase, encoded by RPE1.
- NAD(+) -> NADH in the C_2. Model-specific reaction, used to affect NADH levels by converting NAD+ to NADH, no gene assigned. Closed in the default model.
- 3-phospho-D-glycerate + NAD(+) -> 3-phosphonooxypyruvate + NADH in the C_2. D-3-phosphoglycerate dehydrogenase 1, encoded by SER3 or SER33.
- 3-phosphonooxypyruvate + L-glutamate -> 2-oxoglutarate + O-phosphoserine in the C_2. Phosphoserine aminotransferase, encoded by SER1.
- O-phosphoserine -> L-serine + phosphate in the C_2. Phosphoserine phosphatase, encoded by SER2.
- L-serine + palmitoyl-CoA -> 3-dehydrosphinganine + CO2 + CoA in the C_2. Serine palmitoyltransferase 1, encoded by (LCB1 and LCB2) and TSC3.
- 3-dehydrosphinganine + NADPH -> NADP(+) + sphinganine in the C_2. 3-ketodihydrosphingosine reductase TSC10, encoded by TSC10.
- long-chain acyl-CoAs + sphinganine -> D-ceramide + CoA in the C_2. Sphingosine N-acyltransferase LAC1, encoded by (LAG1 and LIP1) or (LAC1 and LIP1).
- D-ceramide -> sphinganine in the C_2. Alkaline ceramidase YDC1, encoded by YPC1 or YDC1. Closed in the default model.
- NADPH + oxygen + sphinganine -> NADP(+) + phytosphingosine in the C_2. Sphingolipid C4-hydroxylase SUR2, encoded by SUR2.
- long-chain acyl-CoAs + phytosphingosine -> P-ceramide + CoA in the C_2. Sphingosine N-acyltransferase LAC1, encoded by LAG1 or ((LIP1 and LAC1) and LIP1).
- P-ceramide -> phytosphingosine in the C_2. Alkaline ceramidase YDC1, encoded by YPC1 or YDC1. Closed in the default model.
- ATP + phytosphingosine -> ADP + phytosphingosine 1-phosphate in the C_2. Sphingoid long chain base kinase 4, encoded by LCB5 or LCB4.
- phytosphingosine 1-phosphate -> C16 aldehydes + ethanolamine phosphate in the C_2. Sphingosine-1-phosphate lyase, encoded by DPL1.
- CTP + ethanolamine phosphate -> CDP-ethanolamine + diphosphate in the C_2. Ethanolamine-phosphate cytidylyltransferase, encoded by ECT1.
- CDP-ethanolamine + diglycerides <-> CMP + phosphatidylethanolamines in the C_2. Choline/ethanolaminephosphotransferase 1, encoded by EPT1.
- phytosphingosine 1-phosphate -> phosphate + phytosphingosine in the C_2. Sphingosine-1-phosphate phosphatase 1, encoded by LCB3 or YSR3.
- ATP + sphinganine -> ADP + sphinganine 1-phosphate in the C_2. Sphingoid long chain base kinase 4, encoded by LCB5 or LCB4.
- sphinganine 1-phosphate -> C16 aldehydes + ethanolamine phosphate in the C_2. Sphingosine-1-phosphate lyase, encoded by DPL1.
- sphinganine 1-phosphate -> phosphate + sphinganine in the C_2. Sphingosine-1-phosphate phosphatase 1, encoded by LCB3 or YSR3.
- L-serine -> NH3 + pyruvate in the C_2. L-serine dehydratase, encoded by (CHA1 or SDL1) or SDL1.
- pyruvate -> CO2 + acetaldehyde in the C_2. Pyruvate decarboxylase isozyme 1, encoded by (PDC6 or PDC1) or PDC5.
- L-serine <-> D-serine in the C_2. serine racemase;, encoded by SRY1.
- ATP + L-serine + tRNA(Ser) -> AMP + L-seryl-tRNA(Ser) + diphosphate in the C_2. Seryl-tRNA synthetase, cytoplasmic, encoded by (SES1 or DIA1) or DIA4.
- (R,R)-2,3-Butanediol + NAD(+) -> (R)-Acetoin + NADH in the C_2. (R,R)-butanediol dehydrogenase, encoded by BDH1.
- NAD(+) + ergosta-5,7,24(28)-trienol <-> Ergosta-5,7,22,24,(28)-tetraen-3beta-ol + NADH + O2 in the C_2. C-22 sterol desaturase (NAD), encoded by (MCR1 and ERG5) and CYB5.
- NAD(+) + prephenate -> 3-(4-hydroxyphenyl)pyruvate + CO2 + NADH in the C_2. Prephanate dehydrogenase, no gene assigned.
- NAD(+) -> 5-deoxy-D-ribofuranos-5-yl-ADP + nicotinamide in the C_2. NAD+ nucleosidase, no gene assigned.
- nicotinamide <-> NH3 + nicotinate in the C_2. Nicotinamidase, encoded by PNC1.
- 5-phospho-alpha-D-ribose 1-diphosphate + nicotinate -> diphosphate + nicotinate D-ribonucleotide in the C_2. Nicotinate phosphoribosyltransferase, encoded by NPT1.
- ATP + nicotinate D-ribonucleotide -> deamido-NAD(+) + diphosphate in the C_2. Nicotinamide-nucleotide adenylyltransferase 1, encoded by NMA1.
- ATP + NH3 + deamido-NAD(+) -> AMP + NAD(+) + diphosphate in the C_2. Glutamine-dependent NAD(+) synthetase, encoded by QNS1.
- L-glutamate + NAD(+) -> 2-oxoglutarate + NADH + NH3 in the C_2. NAD-specific glutamate dehydrogenase, encoded by GDH2.
- ATP + NAD(+) -> ADP + NADP(+) in the C_2. NADH kinase POS5, mitochondrial, encoded by (YEF1 or UTR1) or POS5.
- IMP + NAD(+) -> NADH + xanthosine 5'-phosphate in the C_2. Putative inosine-5'-monophosphate dehydrogenase IMD1, encoded by YAR073W.
- xanthosine 5'-phosphate -> phosphate + xanthosine in the C_2. 5'-nucleotidase, no gene assigned.
- D-arabinose + NAD(+) -> D-arabinono-1,4-lactone + NADH in the C_2. D-arabinose 1-dehydrogenase (NAD), encoded by ARA2.
- ATP + nicotinate D-ribonucleotide -> Deamino-NAD+ + diphosphate in the C_2. nicotinate-nucleotide adenylyltransferase, encoded by NMA2.
- glycerone phosphate + iminoaspartate -> phosphate + quinolinate in the C_2. Quinolate synthase, no gene assigned.
- 5-phospho-alpha-D-ribose 1-diphosphate + quinolinate -> CO2 + diphosphate + nicotinate D-ribonucleotide in the C_2. Nicotinate-nucleotide pyrophosphorylase [carboxylating], encoded by BNA6.
- acyl CoAs + diglycerides -> CoA + triglycerides in the C_2. Diacylglycerol O-acyltransferase 1, encoded by DGA1.
- triglycerides -> acyl acids + diglycerides in the C_2. Lipase 5, encoded by ((TGL2 or TGL4) or TGL3) or TGL5.
- diglycerides + phosphatidylcholines -> glycerophosphatidylcholine + triglycerides in the C_2. Phospholipid:diacylglycerol acyltransferase, encoded by LRO1.
- malonyl-CoA + myristoyl-CoA -> 3-keto-C16-CoA + CO2 + CoA in the C_2. Elongation of fatty acids protein 1, encoded by ELO1.
- 3-keto-C16-CoA + NADPH -> 3-hydroxy-C16-CoA + NADP(+) in the C_2. Microsomal beta-keto-reductase, encoded by IFA38.
- 3-hydroxy-C16-CoA -> trans-2-C16-CoA in the C_2. Model-specific reaction, involved in the elongation of fatty acids, encoded by PHS1.
- NADPH + trans-2-C16-CoA -> NADP(+) + palmitoyl-CoA in the C_2. Enoyl reductase TSC13, encoded by TSC13.
- oxygen + palmitoyl-CoA -> hydrogen peroxide + trans-2-C16-CoA in the C_2. Acyl-coenzyme A oxidase, encoded by POX1.
- malonyl-CoA + palmitoyl-CoA -> 3-keto-C18-CoA + CO2 + CoA in the C_2. Elongation of fatty acids protein 2, encoded by ELO2 or ELO3.
- 3-keto-C18-CoA + NADPH -> 3-hydroxy-C18-CoA + NADP(+) in the C_2. Microsomal beta-keto-reductase, encoded by IFA38.
- 3-hydroxy-C18-CoA -> trans-2-C18-CoA in the C_2. Model-specific reaction, involved in the elongation of fatty acids, encoded by PHS1.
- NADPH + trans-2-C18-CoA -> NADP(+) + octadecanoyl-CoA in the C_2. Enoyl reductase TSC13, encoded by TSC13.
- octadecanoyl-CoA + oxygen -> hydrogen peroxide + trans-2-C18-CoA in the C_2. Acyl-coenzyme A oxidase, encoded by POX1.
- malonyl-CoA + octadecanoyl-CoA -> 3-keto-C20-CoA + CO2 + CoA in the C_2. Elongation of fatty acids protein 2, encoded by ELO2 or ELO3.
- 3-keto-C20-CoA + NADPH -> 3-hydroxy-C20-CoA + NADP(+) in the C_2. Microsomal beta-keto-reductase, encoded by IFA38.
- 3-hydroxy-C20-CoA -> trans-2-C20-CoA in the C_2. Model-specific reaction, involved in the elongation of fatty acids, encoded by PHS1.
- NADPH + trans-2-C20-CoA -> C20-CoA + NADP(+) in the C_2. Enoyl reductase TSC13, encoded by TSC13.
- C20-CoA + malonyl-CoA -> 3-keto-C22-CoA + CO2 + CoA in the C_2. Elongation of fatty acids protein 2, encoded by ELO2 or ELO3.
- 3-keto-C22-CoA + NADPH -> 3-hydroxy-C22-CoA + NADP(+) in the C_2. Microsomal beta-keto-reductase, encoded by IFA38.
- 3-hydroxy-C22-CoA -> trans-2-C22-CoA in the C_2. Model-specific reaction, involved in the elongation of fatty acids, encoded by PHS1.
- NADPH + trans-2-C22-CoA -> C22-CoA + NADP(+) in the C_2. Enoyl reductase TSC13, encoded by TSC13.
- C22-CoA + malonyl-CoA -> 3-keto-C24-CoA + CO2 + CoA in the C_2. Elongation of fatty acids protein 2, encoded by ELO2 or ELO3.
- 3-keto-C24-CoA + NADPH -> 3-hydroxy-C24-CoA + NADP(+) in the C_2. Microsomal beta-keto-reductase, encoded by IFA38.
- 3-hydroxy-C24-CoA -> trans-2-C24-CoA in the C_2. Model-specific reaction, involved in the elongation of fatty acids, encoded by PHS1.
- NADPH + trans-2-C24-CoA -> C24-CoA + NADP(+) in the C_2. Enoyl reductase TSC13, encoded by TSC13.
- C24-CoA + malonyl-CoA -> 3-keto-C26-CoA + CO2 + CoA in the C_2. Elongation of fatty acids protein 2, encoded by ELO2 or ELO3.
- 3-keto-C26-CoA + NADPH -> 3-hydroxy-C26-CoA + NADP(+) in the C_2. Microsomal beta-keto-reductase, encoded by IFA38.
- 3-hydroxy-C26-CoA -> trans-2-C26-CoA in the C_2. Model-specific reaction, involved in the elongation of fatty acids, encoded by PHS1.
- NADPH + trans-2-C26-CoA -> C26-CoA + NADP(+) in the C_2. Enoyl reductase TSC13, encoded by TSC13.
- C26-CoA -> long-chain acyl-CoAs in the C_2. Model-specific reaction, involved in sphingoglycolipid metabolism, no gene assigned.
- octadecanoyl-CoA + oxygen -> octadecanoyl-9-ene-CoA in the C_2. Acyl-CoA desaturase 1, encoded by OLE1.
- octadecanoyl-9-ene-CoA + oxygen -> hydrogen peroxide + trans-2-C181-CoA in the C_2. Acyl-coenzyme A oxidase, encoded by POX1.
- oxygen + palmitoyl-CoA -> hexadecanoyl-9-ene-CoA in the C_2. Acyl-CoA desaturase 1, encoded by OLE1.
- hexadecanoyl-9-ene-CoA + oxygen -> hydrogen peroxide + trans-2-C161-CoA in the C_2. Acyl-coenzyme A oxidase, encoded by POX1.
- decanoyl-CoA + oxygen -> hydrogen peroxide + trans-delta2-decaenoyl-CoA in the C_2. Acyl-coenzyme A oxidase, encoded by POX1.
- malonyl-[acp] + tetradecanoyl-[acp] -> 3-oxohexadecanoyl-[acp] + CO2 + acyl-carrier protein in the C_2. 3-oxoacyl-[acyl-carrier-protein] synthase, encoded by FAS2.
- hexanoyl-[acp] + malonyl-[acp] -> 3-oxooctanoyl-[acp] + CO2 + acyl-carrier protein in the C_2. 3-oxoacyl-[acyl-carrier-protein] synthase, encoded by FAS2.
- malonyl-[acp] + octanoyl-[acp] -> 3-oxodecanoyl-[acp] + CO2 + acyl-carrier protein in the C_2. 3-oxoacyl-[acyl-carrier-protein] synthase, encoded by FAS2.
- dodecanoyl-[acp] + malonyl-[acp] -> 3-oxotetradecanoyl-[acp] + CO2 + acyl-carrier protein in the C_2. 3-oxoacyl-[acyl-carrier-protein] synthase, encoded by FAS2.
- hexadecanoyl-[acp] + malonyl-[acp] -> 3-oxostearoyl-[acp] + CO2 + acyl-carrier protein in the C_2. 3-oxoacyl-[acyl-carrier-protein] synthase, encoded by FAS2.
- lauroyl-CoA + oxygen -> hydrogen peroxide + trans-delta2-dodecaenoyl-CoA in the C_2. Acyl-coenzyme A oxidase, encoded by POX1.
- lauroyl-CoA + malonyl-CoA -> 3-keto-C14-CoA + CO2 + CoA in the C_2. Elongation of fatty acids protein 1, encoded by ELO1.
- 3-keto-C14-CoA + NADPH -> 3-hydroxy-C14-CoA + NADP(+) in the C_2. Microsomal beta-keto-reductase, encoded by IFA38.
- 3-hydroxy-C14-CoA -> trans-2-C14-CoA in the C_2. Model-specific reaction, involved in the elongation of fatty acids, encoded by PHS1.
- decanoyl-[acp] -> acyl-carrier protein + decanoic acid in the C_2. Acyl-[acyl-carrier-protein] hydrolase, encoded by FAS1.
- tetradecanoyl-[acp] -> acyl-carrier protein + myristic acid in the C_2. Acyl-[acyl-carrier-protein] hydrolase, encoded by FAS1.
- ATP + CoA + myristic acid -> AMP + diphosphate + myristoyl-CoA in the C_2. Long-chain-fatty-acid--CoA ligase 1, encoded by FAA1.
- stearoyl-[acp] -> acyl-carrier protein + stearic acid in the C_2. Acyl-[acyl-carrier-protein] hydrolase, encoded by FAS1.
- ATP + CoA + stearic acid -> AMP + diphosphate + octadecanoyl-CoA in the C_2. Long-chain-fatty-acid--CoA ligase 3, encoded by FAA3 or FAA4.